One subsystem of Path2Models BMID000000140941, a genome-scale metabolic model of Clostridium tetani (strain Massachusetts / E88): 9 reactions and 3 genes.
The model assigns no subsystems; reactions are grouped by the KEGG pathway of their KEGG reaction, so a group may be only a fragment of its pathway. Arrows are two-way because the pipeline did not curate directions.

1. ATP:pyridoxal 5'-phosphotransferase, EC 2.7.1.35
   H(+) + pyridoxamine 5'-phosphate(1-) + ADP <-> ATP + pyridoxaminium(1+)  (intracellular)
   Genes: CTC_RS02505 [CTC00497] or MetaCyc_GJAM_444_MONOMER

2. pyridoxamine-5'-phosphate phosphohydrolase, EC 3.1.3.74
   H2O + pyridoxamine 5'-phosphate(1-) <-> pyridoxaminium(1+) + phosphate  (intracellular)
   Genes: CTC_RS02505 [CTC00497]

3. ATP:pyridoxine 5'-phosphotransferase, EC 2.7.1.-, 2.7.1.35
   H(+) + pyridoxine 5'-phosphate(2-) + ADP <-> ATP + pyridoxine  (intracellular)
   Genes: CTC_RS02505 [CTC00497]

4. pyridoxine-5'-phosphate phosphohydrolase, EC 3.1.3.74
   H2O + pyridoxine 5'-phosphate(2-) <-> pyridoxine + phosphate  (intracellular)
   Genes: CTC_RS02505 [CTC00497]

5. O-Phospho-4-hydroxy-L-threonine phospho-lyase (adding water), EC 4.2.3.1
   H2O + 4-(phosphonooxy)-L-threonine <-> 4-hydroxy-L-threonine + phosphate  (intracellular)
   Genes: thrC [CTC00570] or thrC [CTC02358]

6. Pyridoxamine-5'-phosphate:oxygen oxidoreductase (deaminating), EC 1.4.3.5
   H2O + pyridoxamine 5'-phosphate(1-) + dioxygen <-> NH4(+) + pyridoxal 5'-phosphate + hydrogen peroxide  (intracellular)

7. ATP:pyridoxal 5'-phosphotransferase, EC 2.7.1.35
   H(+) + pyridoxal 5'-phosphate + ADP <-> ATP + pyridoxal  (intracellular)
   Genes: CTC_RS02505 [CTC00497] or MetaCyc_GJAM_444_MONOMER

8. pyridoxal-5'-phosphate phosphohydrolase, EC 3.1.3.74
   pyridoxal + phosphate <-> pyridoxal 5'-phosphate + H2O  (intracellular)
   Genes: CTC_RS02505 [CTC00497]

9. Pyridoxine 5-phosphate:oxygen oxidoreductase, EC 1.4.3.5
   dioxygen + pyridoxine 5'-phosphate(2-) <-> pyridoxal 5'-phosphate + hydrogen peroxide  (intracellular)

Subsystem: Vitamin B6 metabolism